HepG2_ecModel_batch_MEM (SysBioChalmers/EnzymeConstrained_humanModels): Transport (part 13 of 70)
Organism: an organism or community that the file does not name
16366 reactions and 2060 genes.
The model file names no subsystems; reactions are grouped by the subsystem or pathway that their identifiers have in BiGG, VMH, KEGG or MetaCyc, so a group may be only a fragment of its pathway.

- 4.62963e-05 prot_P05413 [extracellular] + pmet_HMR_0282 [extracellular] → eicosanoate [cytosol]. (No1), no gene assigned.
- 4.62963e-05 prot_P05413 [extracellular] + pmet_HMR_0288 [extracellular] → (13Z)-eicosenoic acid [cytosol]. (No1), no gene assigned.
- 4.62963e-05 prot_P05413 [extracellular] + pmet_HMR_0292 [extracellular] → cis-gondoic acid [cytosol]. (No1), no gene assigned.
- 4.62963e-05 prot_P05413 [extracellular] + pmet_HMR_0296 [extracellular] → 9-eicosenoic acid [cytosol]. (No1), no gene assigned.
- 4.62963e-05 prot_P05413 [extracellular] + pmet_HMR_0300 [extracellular] → 8,11-eicosadienoic acid [cytosol]. (No1), no gene assigned.
- 4.62963e-05 prot_P05413 [extracellular] + pmet_HMR_0304 [extracellular] → mead acid [cytosol]. (No1), no gene assigned.
- 4.62963e-05 prot_P05413 [extracellular] + pmet_HMR_0308 [extracellular] → henicosanoic acid [cytosol]. (No1), no gene assigned.
- 4.62963e-05 prot_P05413 [extracellular] + pmet_HMR_0312 [extracellular] → behenic acid [cytosol]. (No1), no gene assigned.
- 4.62963e-05 prot_P05413 [extracellular] + pmet_HMR_0318 [extracellular] → cis-erucic acid [cytosol]. (No1), no gene assigned.
- 4.62963e-05 prot_P05413 [extracellular] + pmet_HMR_0322 [extracellular] → cis-cetoleic acid [cytosol]. (No1), no gene assigned.
- 4.62963e-05 prot_P05413 [extracellular] + pmet_HMR_0326 [extracellular] → tricosanoic acid [cytosol]. (No1), no gene assigned.
- 4.62963e-05 prot_P05413 [extracellular] + pmet_HMR_0330 [extracellular] → lignocerate [cytosol]. (No1), no gene assigned.
- 4.62963e-05 prot_P05413 [extracellular] + pmet_HMR_0336 [extracellular] → nervonic acid [cytosol]. (No1), no gene assigned.
- 4.62963e-05 prot_P05413 [extracellular] + pmet_HMR_0340 [extracellular] → cerotic acid [cytosol]. (No1), no gene assigned.
- 4.62963e-05 prot_P05413 [extracellular] + pmet_HMR_0344 [extracellular] → ximenic acid [cytosol]. (No1), no gene assigned.
- 4.62963e-05 prot_P05413 [extracellular] + pmet_HMR_0348 [extracellular] → linolenate [cytosol]. (No1), no gene assigned.
- 4.62963e-05 prot_P05413 [extracellular] + pmet_HMR_0352 [extracellular] → stearidonic acid [cytosol]. (No1), no gene assigned.
- 4.62963e-05 prot_P05413 [extracellular] + pmet_HMR_0356 [extracellular] → omega-3-arachidonic acid [cytosol]. (No1), no gene assigned.
- 4.62963e-05 prot_P05413 [extracellular] + pmet_HMR_0360 [extracellular] → EPA [cytosol]. (No1), no gene assigned.
- 4.62963e-05 prot_P05413 [extracellular] + pmet_HMR_0364 [extracellular] → DPA [cytosol]. (No1), no gene assigned.
- 4.62963e-05 prot_P05413 [extracellular] + pmet_HMR_0368 [extracellular] → (9Z,12Z,15Z,18Z,21Z)-TPA [cytosol]. (No1), no gene assigned.
- 44.3955 prot_pool [peroxisome] → prot_P05423 [extracellular]. draw_prot_P05423, encoded by POLR3D.
- pmet_HMR_7161 [cytosol] + 9.27644e-07 prot_P05423 [extracellular] → PPi [cytosol] + RNA [cytosol]. (No31), no gene assigned.
- 14.2766 prot_pool [peroxisome] → prot_P05496 [extracellular]. draw_prot_P05496, encoded by ATP5G1.
- pmet_HMR_6916 [mitochondria] + 1.16713e-06 prot_P05496 [extracellular] → ATP [mitochondria] + 4 H+ [mitochondria] + H2O [mitochondria]. (No98), no gene assigned.
- 40.7866 prot_pool [peroxisome] → prot_P06132 [extracellular]. draw_prot_P06132, encoded by UROD.
- uroporphyrinogen III [cytosol] + 0.000876271 prot_P06132 [extracellular] → 4 CO2 [cytosol] + coproporphyrinogen III [cytosol]. (No1), encoded by UROD.
- coproporphyrinogen III [cytosol] + O2 [cytosol] + 0.0163399 prot_P36551 [extracellular] → 2 CO2 [cytosol] + 2 H2O [cytosol] + protoporphyrinogen IX [cytosol]. (No1), encoded by CPOX.
- uroporphyrinogen I [cytosol] + 0.000876271 prot_P06132 [extracellular] → 4 CO2 [cytosol] + coproporphyrinogen I [cytosol]. (No1), encoded by UROD.
- 60.5119 prot_pool [peroxisome] → prot_P06133 [extracellular]. draw_prot_P06133, encoded by UGT2B4.
- pmet_HMR_7984 [endoplasmic reticulum] + 1.93992e-07 prot_P06133 [extracellular] → 16-glucuronide-estriol [endoplasmic reticulum] + UDP [endoplasmic reticulum]. (No2), no gene assigned.
- 1.93992e-07 prot_P06133 [extracellular] + pmet_HMR_7987 [endoplasmic reticulum] → 5alpha-dihydrotestosterone-glucuronide [endoplasmic reticulum] + UDP [endoplasmic reticulum]. (No2), no gene assigned.
- 156.331 prot_pool [peroxisome] → prot_P06213 [extracellular]. draw_prot_P06213, encoded by INSR.
- pmet_HMR_7617 [cytosol] + 5.05051e-06 prot_P06213 [extracellular] → tyrosine-phosphate [cytosol] + ADP [cytosol]. (No50), no gene assigned.
- 60.7612 prot_pool [peroxisome] → prot_P06241 [extracellular]. draw_prot_P06241, encoded by FYN.
- pmet_HMR_7617 [cytosol] + 5.05051e-06 prot_P06241 [extracellular] → tyrosine-phosphate [cytosol] + ADP [cytosol]. (No2), no gene assigned.
- 34.0951 prot_pool [peroxisome] → prot_P06493 [extracellular]. draw_prot_P06493, encoded by CDK1.
- pmet_HMR_9577 [cytosol] + 0.000992063 prot_P06493 [extracellular] → ADP [cytosol] + phosphoprotein [cytosol]. (No226), no gene assigned.
- 56.5594 prot_pool [peroxisome] → prot_P06576 [extracellular]. draw_prot_P06576, encoded by ATP5B.
- 43.1006 prot_pool [peroxisome] → prot_P06732 [extracellular]. draw_prot_P06732, encoded by CKM.
- pmet_HMR_8427 [mitochondria] + 5.74752e-07 prot_P06732 [extracellular] → ATP [mitochondria] + creatine [mitochondria]. (No1), no gene assigned.
- 6.66134e-07 prot_P06732 [extracellular] + pmet_HMR_4584 [cytosol] → ADP [cytosol] + creatine-phosphate [cytosol] + 2 H+ [cytosol]. (No1), no gene assigned.
- 6.66134e-07 prot_P06732 [extracellular] + pmet_HMR_8427_REV [mitochondria] → ADP [mitochondria] + creatine-phosphate [mitochondria] + 2 H+ [mitochondria]. (reversible) (No1), no gene assigned.
- 5.74752e-07 prot_P06732 [extracellular] + pmet_HMR_4584_REV [cytosol] → ATP [cytosol] + creatine [cytosol]. (reversible) (No1), no gene assigned.
- creatine [cytosol] + SAH [cytosol] + 7.30994e-05 prot_Q14353 [extracellular] → guanidinoacetate [cytosol] + SAM [cytosol]. (No1), encoded by GAMT.
- guanidinoacetate [cytosol] + SAM [cytosol] + 0.00342936 prot_Q14353 [extracellular] → creatine [cytosol] + SAH [cytosol]. (reversible) (No1), encoded by GAMT.
- 47.1684 prot_pool [peroxisome] → prot_P06733 [extracellular]. draw_prot_P06733, encoded by ENO1.
- pmet_HMR_4363 [cytosol] + 3.40081e-06 prot_P06733 [extracellular] → H2O [cytosol] + PEP [cytosol]. (No1), no gene assigned.
- H2O [cytosol] + N-acetylmannosamine-6-phosphate [cytosol] + PEP [cytosol] + 0.000212044 prot_Q9NR45 [extracellular] → N-acetylneuraminate-9-phosphate [cytosol] + Pi [cytosol]. (No1), encoded by NANS.
- H2O [cytosol] + N-acetylneuraminate-9-phosphate [cytosol] + 2.86074e-07 prot_Q8TBE9 [extracellular] → N-acetylneuraminate [cytosol] + Pi [cytosol]. (No1), encoded by NANP.
- 3.40081e-06 prot_P06733 [extracellular] + pmet_HMR_4363_REV [cytosol] → 2-phospho-D-glycerate [cytosol]. (reversible) (No1), no gene assigned.
- 97.1475 prot_pool [peroxisome] → prot_P06737 [extracellular]. draw_prot_P06737, encoded by PYGL.
- pmet_HMR_5398 [cytosol] + 0.277778 prot_P06737 [extracellular] → 3 glucose-1-phosphate [cytosol] + glycogenin G4G4 [cytosol]. (No1), no gene assigned.
- glycogenin G4G4 [cytosol] + 1.08085e-07 prot_P35573 [extracellular] → glycogenin G7G1 [cytosol]. (No1), encoded by AGL.
- glycogenin G7G1 [cytosol] + H2O [cytosol] + 1.08085e-07 prot_P35573 [extracellular] → glucose [cytosol] + glycogenin G7 [cytosol]. (No1), encoded by AGL.
- 0.277778 prot_P06737 [extracellular] + pmet_HMR_5401 [cytosol] → 7 glucose-1-phosphate [cytosol] + glycogenin [cytosol]. (No1), no gene assigned.
- 63.1464 prot_pool [peroxisome] → prot_P06744 [extracellular]. draw_prot_P06744, encoded by GPI.
- 8.34168e-08 prot_P06744 [extracellular] + pmet_HMR_4856 [cytosol] → glucose-6-phosphate [endoplasmic reticulum]. (No1), no gene assigned.
- 8.34168e-08 prot_P06744 [extracellular] + pmet_HMR_4856_REV [endoplasmic reticulum] → glucose-6-phosphate [cytosol]. (reversible) (No1), no gene assigned.
- 38.1772 prot_pool [peroxisome] → prot_P06746 [extracellular]. draw_prot_P06746, encoded by POLB.
- pmet_HMR_7160 [cytosol] + 0.00677507 prot_P06746 [extracellular] → DNA [cytosol] + PPi [cytosol]. (No5), no gene assigned.
- 53.1619 prot_pool [peroxisome] → prot_P06858 [extracellular]. draw_prot_P06858, encoded by LPL.
- 60.7021 prot_pool [peroxisome] → prot_P06865 [extracellular]. draw_prot_P06865, encoded by HEXA.
- pmet_HMR_3988 [lysosome] + 2.00321e-07 prot_P06865 [extracellular] → 2 N-acetylglucosamine [lysosome]. (No3), no gene assigned.
- 2.00321e-07 prot_P06865 [extracellular] + pmet_HMR_7578 [lysosome] → (alpha-D-mannosyl)2-beta-D-mannosyl-N-acetylglucosamine [lysosome] + 2 N-acetylglucosamine [lysosome]. (No3), no gene assigned.
- 2.00321e-07 prot_P06865 [extracellular] + pmet_HMR_7587 [lysosome] → (alpha-D-mannosyl)2-beta-D-mannosyl-N-acetylglucosamine [lysosome] + 3 N-acetylglucosamine [lysosome]. (No3), no gene assigned.
- 2.00321e-07 prot_P06865 [extracellular] + pmet_HMR_0821 [cytosol] → LacCer pool [cytosol] + N-acetylgalactosamine [cytosol]. (No3), no gene assigned.
- 2.00321e-07 prot_P06865 [extracellular] + pmet_HMR_0828 [cytosol] → GM3 [cytosol] + N-acetylgalactosamine [cytosol]. (No3), no gene assigned.
- 2.00321e-07 prot_P06865 [extracellular] + pmet_HMR_0807 [cytosol] → globotriaosylceramide [cytosol] + N-acetylgalactosamine [cytosol]. (No3), no gene assigned.
- globotriaosylceramide [cytosol] + H2O [cytosol] + 2.77778e-11 prot_Q9UHE5 [extracellular] → galactose [cytosol] + LacCer pool [cytosol]. (No1), encoded by GLA.
- 2.00321e-07 prot_P06865 [extracellular] + pmet_HMR_0804 [lysosome] → galactose [lysosome] + LacCer pool [lysosome]. (No3), no gene assigned.
- H2O [lysosome] + LacCer pool [lysosome] + 1.90694e-06 prot_P16278 [extracellular] → galactose [lysosome] + glucosylceramide pool [lysosome]. (No1), encoded by GLB1.
- 2.00321e-07 prot_P06865 [extracellular] + pmet_HMR_0808 [lysosome] → globotriaosylceramide [lysosome] + N-acetylgalactosamine [lysosome]. (No3), no gene assigned.
- 2.00321e-07 prot_P06865 [extracellular] + pmet_HMR_0836 [lysosome] → GM2A [lysosome] + GM3 [lysosome] + N-acetylgalactosamine [lysosome]. (No3), no gene assigned.
- 2.00321e-07 prot_P06865 [extracellular] + pmet_HMR_7503 [lysosome] → chondroitin sulfate A (GalNAc4S-GlcA), degradation product 2 [lysosome] + N-acetylgalactosamine [lysosome] + sulfate [lysosome]. (No6), no gene assigned.
- chondroitin sulfate A (GalNAc4S-GlcA), degradation product 2 [lysosome] + H2O [lysosome] + 1.00644e-06 prot_P08236 [extracellular] → chondroitin sulfate A (GalNAc4S-GlcA), degradation product 3 [lysosome] + glucuronate [lysosome]. (No1), encoded by GUSB.
- chondroitin sulfate A (GalNAc4S-GlcA), degradation product 3 [lysosome] + H2O [lysosome] + 3.07992e-06 prot_P15848 [extracellular] → chondroitin sulfate A (GalNAc4S-GlcA), degradation product 4 [lysosome] + sulfate [lysosome]. (No1), encoded by ARSB.
- 2.00321e-07 prot_P06865 [extracellular] + pmet_HMR_7504 [lysosome] → chondroitin sulfate A (GalNAc4S-GlcA), degradation product 2 [lysosome] + N-acetylgalactosamine [lysosome]. (No3), no gene assigned.
- 2.00321e-07 prot_P06865 [extracellular] + pmet_HMR_7507 [lysosome] → chondroitin sulfate A (GalNAc4S-GlcA), degradation product 5 [lysosome] + N-acetylgalactosamine [lysosome]. (No6), no gene assigned.
- 2.00321e-07 prot_P06865 [extracellular] + pmet_HMR_7515 [lysosome] → chondroitin sulfate B - dermatan sulfate (IdoA2S-GalNAc4S), degradation product 2 [lysosome] + N-acetylgalactosamine [lysosome] + sulfate [lysosome]. (No6), no gene assigned.
- chondroitin sulfate B - dermatan sulfate (IdoA2S-GalNAc4S), degradation product 2 [lysosome] + H2O [lysosome] + 1.25691e-06 prot_P22304 [extracellular] → chondroitin sulfate B - dermatan sulfate (IdoA2S-GalNAc4S), degradation product 3 [lysosome] + sulfate [lysosome]. (No1), encoded by IDS.
- 2.00321e-07 prot_P06865 [extracellular] + pmet_HMR_7516 [lysosome] → chondroitin sulfate B - dermatan sulfate (IdoA2S-GalNAc4S), degradation product 2 [lysosome] + N-acetylgalactosamine [lysosome]. (No3), no gene assigned.
- 2.00321e-07 prot_P06865 [extracellular] + pmet_HMR_7527 [lysosome] → chondroitin sulfate C (GalNAc6S-GlcA), degradation product 2 [lysosome] + N-acetylgalactosamine [lysosome] + sulfate [lysosome]. (No3), no gene assigned.
- chondroitin sulfate C (GalNAc6S-GlcA), degradation product 2 [lysosome] + H2O [lysosome] + 1.00644e-06 prot_P08236 [extracellular] → chondroitin sulfate C (GalNAc6S-GlcA), degradation product 3 [lysosome] + glucuronate [lysosome]. (No1), encoded by GUSB.
- 2.00321e-07 prot_P06865 [extracellular] + pmet_HMR_7528 [lysosome] → chondroitin sulfate C (GalNAc6S-GlcA), degradation product 2 [lysosome] + N-acetylgalactosamine [lysosome]. (No3), no gene assigned.
- 2.00321e-07 prot_P06865 [extracellular] + pmet_HMR_7531 [lysosome] → chondroitin sulfate C (GalNAc6S-GlcA), degradation product 5 [lysosome] + N-acetylgalactosamine [lysosome] + sulfate [lysosome]. (No3), no gene assigned.
- 2.00321e-07 prot_P06865 [extracellular] + pmet_HMR_7532 [lysosome] → chondroitin sulfate C (GalNAc6S-GlcA), degradation product 5 [lysosome] + N-acetylgalactosamine [lysosome]. (No3), no gene assigned.
- 2.00321e-07 prot_P06865 [extracellular] + pmet_HMR_7543 [lysosome] → chondroitin sulfate D (GlcNAc6S-GlcA2S), degradation product 2 [lysosome] + N-acetylgalactosamine [lysosome] + sulfate [lysosome]. (No3), no gene assigned.
- 2.00321e-07 prot_P06865 [extracellular] + pmet_HMR_7544 [lysosome] → chondroitin sulfate D (GlcNAc6S-GlcA2S), degradation product 2 [lysosome] + N-acetylgalactosamine [lysosome]. (No3), no gene assigned.
- 2.00321e-07 prot_P06865 [extracellular] + pmet_HMR_7548 [lysosome] → chondroitin sulfate D (GlcNAc6S-GlcA2S), degradation product 6 [lysosome] + N-acetylgalactosamine [lysosome] + sulfate [lysosome]. (No3), no gene assigned.
- 2.00321e-07 prot_P06865 [extracellular] + pmet_HMR_7549 [lysosome] → chondroitin sulfate D (GlcNAc6S-GlcA2S), degradation product 6 [lysosome] + N-acetylgalactosamine [lysosome]. (No3), no gene assigned.
- 2.00321e-07 prot_P06865 [extracellular] + pmet_HMR_7559 [lysosome] → chondroitin sulfate E (GalNAc4,6diS-GlcA), degradation product 3 [lysosome] + N-acetylgalactosamine [lysosome] + 2 sulfate [lysosome]. (No6), no gene assigned.
- chondroitin sulfate E (GalNAc4,6diS-GlcA), degradation product 3 [lysosome] + H2O [lysosome] + 1.00644e-06 prot_P08236 [extracellular] → chondroitin sulfate E (GalNAc4,6diS-GlcA), degradation product 4 [lysosome] + glucuronate [lysosome]. (No1), encoded by GUSB.
- chondroitin sulfate E (GalNAc4,6diS-GlcA), degradation product 4 [lysosome] + H2O [lysosome] + 3.07992e-06 prot_P15848 [extracellular] → chondroitin sulfate E (GalNAc4,6diS-GlcA), degradation product 5 [lysosome] + sulfate [lysosome]. (No1), encoded by ARSB.
- 2.00321e-07 prot_P06865 [extracellular] + pmet_HMR_7561 [lysosome] → chondroitin sulfate E (GalNAc4,6diS-GlcA), degradation product 3 [lysosome] + N-acetylgalactosamine [lysosome]. (No3), no gene assigned.
- 2.00321e-07 prot_P06865 [extracellular] + pmet_HMR_7563 [lysosome] → chondroitin sulfate E (GalNAc4,6diS-GlcA), degradation product 7 [lysosome] + N-acetylgalactosamine [lysosome] + 2 sulfate [lysosome]. (No3), no gene assigned.
- 2.00321e-07 prot_P06865 [extracellular] + pmet_HMR_7566 [lysosome] → chondroitin sulfate E (GalNAc4,6diS-GlcA), degradation product 7 [lysosome] + N-acetylgalactosamine [lysosome]. (No3), no gene assigned.
- 2.00321e-07 prot_P06865 [extracellular] + pmet_HMR_7572 [lysosome] → hyaluronan biosynthesis, precursor 1 [lysosome] + N-acetylglucosamine [lysosome]. (No3), no gene assigned.
- 2 H2O [lysosome] + hyaluronan biosynthesis, precursor 1 [lysosome] + 1.00644e-06 prot_P08236 [extracellular] → glucuronate [lysosome] + N-acetylglucosamine [lysosome]. (No1), encoded by GUSB.
- 2.00321e-07 prot_P06865 [extracellular] + pmet_HMR_7382 [lysosome] → keratan sulfate I, degradation product 8 [lysosome] + 2 N-acetylglucosamine [lysosome] + sulfate [lysosome]. (No3), no gene assigned.
- 2.00321e-07 prot_P06865 [extracellular] + pmet_HMR_7383 [lysosome] → keratan sulfate I, degradation product 8 [lysosome] + 2 N-acetylglucosamine [lysosome]. (No3), no gene assigned.
- 2.00321e-07 prot_P06865 [extracellular] + pmet_HMR_7386 [lysosome] → keratan sulfate I, degradation product 11 [lysosome] + N-acetylglucosamine [lysosome]. (No3), no gene assigned.
- 2.00321e-07 prot_P06865 [extracellular] + pmet_HMR_7387 [lysosome] → keratan sulfate I, degradation product 11 [lysosome] + N-acetylglucosamine [lysosome] + sulfate [lysosome]. (No3), no gene assigned.
- 2.00321e-07 prot_P06865 [extracellular] + pmet_HMR_7390 [lysosome] → keratan sulfate I, degradation product 14 [lysosome] + N-acetylglucosamine [lysosome]. (No3), no gene assigned.
- 2.00321e-07 prot_P06865 [extracellular] + pmet_HMR_7391 [lysosome] → keratan sulfate I, degradation product 14 [lysosome] + N-acetylglucosamine [lysosome] + sulfate [lysosome]. (No3), no gene assigned.
- 2.00321e-07 prot_P06865 [extracellular] + pmet_HMR_7394 [lysosome] → keratan sulfate I, degradation product 17 [lysosome] + N-acetylglucosamine [lysosome]. (No3), no gene assigned.
- 2.00321e-07 prot_P06865 [extracellular] + pmet_HMR_7395 [lysosome] → keratan sulfate I, degradation product 17 [lysosome] + N-acetylglucosamine [lysosome] + sulfate [lysosome]. (No3), no gene assigned.
- 2.00321e-07 prot_P06865 [extracellular] + pmet_HMR_7398 [lysosome] → keratan sulfate I, degradation product 20 [lysosome] + N-acetylglucosamine [lysosome] + sulfate [lysosome]. (No3), no gene assigned.
- 2.00321e-07 prot_P06865 [extracellular] + pmet_HMR_7399 [lysosome] → keratan sulfate I, degradation product 20 [lysosome] + N-acetylglucosamine [lysosome]. (No3), no gene assigned.
- 2.00321e-07 prot_P06865 [extracellular] + pmet_HMR_7402 [lysosome] → keratan sulfate I, degradation product 23 [lysosome] + N-acetylglucosamine [lysosome]. (No3), no gene assigned.
- 2.00321e-07 prot_P06865 [extracellular] + pmet_HMR_7403 [lysosome] → keratan sulfate I, degradation product 23 [lysosome] + N-acetylglucosamine [lysosome] + sulfate [lysosome]. (No3), no gene assigned.
- 2.00321e-07 prot_P06865 [extracellular] + pmet_HMR_7406 [lysosome] → keratan sulfate I, degradation product 26 [lysosome] + N-acetylglucosamine [lysosome]. (No3), no gene assigned.
- 2.00321e-07 prot_P06865 [extracellular] + pmet_HMR_7407 [lysosome] → keratan sulfate I, degradation product 26 [lysosome] + N-acetylglucosamine [lysosome] + sulfate [lysosome]. (No3), no gene assigned.
- 2.00321e-07 prot_P06865 [extracellular] + pmet_HMR_7410 [lysosome] → keratan sulfate I, degradation product 29 [lysosome] + N-acetylglucosamine [lysosome]. (No3), no gene assigned.
- 2.00321e-07 prot_P06865 [extracellular] + pmet_HMR_7411 [lysosome] → keratan sulfate I, degradation product 29 [lysosome] + N-acetylglucosamine [lysosome] + sulfate [lysosome]. (No3), no gene assigned.
- 2.00321e-07 prot_P06865 [extracellular] + pmet_HMR_7414 [lysosome] → keratan sulfate I, degradation product 32 [lysosome] + N-acetylglucosamine [lysosome]. (No3), no gene assigned.
- 2.00321e-07 prot_P06865 [extracellular] + pmet_HMR_7415 [lysosome] → keratan sulfate I, degradation product 32 [lysosome] + N-acetylglucosamine [lysosome] + sulfate [lysosome]. (No3), no gene assigned.
- 2.00321e-07 prot_P06865 [extracellular] + pmet_HMR_7418 [lysosome] → keratan sulfate I, degradation product 35 [lysosome] + N-acetylglucosamine [lysosome] + sulfate [lysosome]. (No3), no gene assigned.
- 2.00321e-07 prot_P06865 [extracellular] + pmet_HMR_7419 [lysosome] → keratan sulfate I, degradation product 35 [lysosome] + N-acetylglucosamine [lysosome]. (No3), no gene assigned.
- 2.00321e-07 prot_P06865 [extracellular] + pmet_HMR_7422 [lysosome] → keratan sulfate I, degradation product 38 [lysosome] + N-acetylglucosamine [lysosome]. (No3), no gene assigned.
- 2.00321e-07 prot_P06865 [extracellular] + pmet_HMR_7423 [lysosome] → keratan sulfate I, degradation product 38 [lysosome] + N-acetylglucosamine [lysosome] + sulfate [lysosome]. (No3), no gene assigned.
- 2.00321e-07 prot_P06865 [extracellular] + pmet_HMR_7425 [lysosome] → keratan sulfate I, degradation product 40 [lysosome] + N-acetylglucosamine [lysosome]. (No3), no gene assigned.
- 52.9482 prot_pool [peroxisome] → prot_P07099 [extracellular]. draw_prot_P07099, encoded by EPHX1.
- pmet_HMR_2459 [cytosol] + 0.000207452 prot_P07099 [extracellular] → 9,10-hydroxyoctadec-12(Z)-enoate [cytosol]. (No2), no gene assigned.
- 0.000207452 prot_P07099 [extracellular] + pmet_HMR_2460 [endoplasmic reticulum] → 9,10-hydroxyoctadec-12(Z)-enoate [endoplasmic reticulum]. (No2), no gene assigned.
- 0.000207452 prot_P07099 [extracellular] + pmet_HMR_2465 [cytosol] → 12,13-hydroxyoctadec-9(z)-enoate [cytosol]. (No2), no gene assigned.
- 0.000207452 prot_P07099 [extracellular] + pmet_HMR_2466 [endoplasmic reticulum] → 12,13-hydroxyoctadec-9(z)-enoate [endoplasmic reticulum]. (No2), no gene assigned.
- 0.000207452 prot_P07099 [extracellular] + pmet_HMR_2562 [cytosol] → 15-epi-lipoxin B5 [cytosol]. (No2), no gene assigned.
- 0.000207452 prot_P07099 [extracellular] + pmet_HMR_2563 [cytosol] → 15-epi-lipoxin A5 [cytosol] + H+ [cytosol]. (No2), no gene assigned.
- 0.000207452 prot_P07099 [extracellular] + pmet_HMR_2573 [endoplasmic reticulum] → 15-epi-lipoxin A5 [endoplasmic reticulum] + H+ [endoplasmic reticulum]. (No2), no gene assigned.
- 0.000207452 prot_P07099 [extracellular] + pmet_HMR_2574 [endoplasmic reticulum] → 15-epi-lipoxin B5 [endoplasmic reticulum]. (No2), no gene assigned.
- 0.000207452 prot_P07099 [extracellular] + pmet_HMR_2579 [peroxisome] → 15-epi-lipoxin A5 [peroxisome] + H+ [peroxisome]. (No2), no gene assigned.
- 0.000207452 prot_P07099 [extracellular] + pmet_HMR_2580 [peroxisome] → 15-epi-lipoxin B5 [peroxisome]. (No2), no gene assigned.
- 0.000207452 prot_P07099 [extracellular] + pmet_HMR_0945 [cytosol] → 5,6-DHET [cytosol]. (No2), no gene assigned.
- 0.000207452 prot_P07099 [extracellular] + pmet_HMR_0949 [cytosol] → 8,9-DHET [cytosol]. (No2), no gene assigned.
- 0.000207452 prot_P07099 [extracellular] + pmet_HMR_0953 [cytosol] → 11,12-DHET [cytosol]. (No2), no gene assigned.
- 0.000207452 prot_P07099 [extracellular] + pmet_HMR_0957 [cytosol] → 14,15-DHET [cytosol]. (No2), no gene assigned.
- 0.000207452 prot_P07099 [extracellular] + pmet_HMR_1002 [cytosol] → 15-epi-lipoxin A4 [cytosol]. (No2), no gene assigned.
- 0.000207452 prot_P07099 [extracellular] + pmet_HMR_1003 [peroxisome] → 15-epi-lipoxin A4 [peroxisome]. (No2), no gene assigned.
- 0.000207452 prot_P07099 [extracellular] + pmet_HMR_1004 [endoplasmic reticulum] → 15-epi-lipoxin A4 [endoplasmic reticulum]. (No2), no gene assigned.
- 0.000207452 prot_P07099 [extracellular] + pmet_HMR_1006 [cytosol] → 15-epi-lipoxin B4 [cytosol]. (No2), no gene assigned.
- 0.000207452 prot_P07099 [extracellular] + pmet_HMR_1007 [peroxisome] → 15-epi-lipoxin B4 [peroxisome]. (No2), no gene assigned.
- 0.000207452 prot_P07099 [extracellular] + pmet_HMR_1008 [endoplasmic reticulum] → 15-epi-lipoxin B4 [endoplasmic reticulum]. (No2), no gene assigned.
- 0.000207452 prot_P07099 [extracellular] + pmet_HMR_1020 [cytosol] → lipoxin B4 [cytosol]. (No2), no gene assigned.
- 0.000207452 prot_P07099 [extracellular] + pmet_HMR_1021 [nucleus] → lipoxin B4 [nucleus]. (No2), no gene assigned.
- 0.000207452 prot_P07099 [extracellular] + pmet_HMR_1022 [endoplasmic reticulum] → lipoxin B4 [endoplasmic reticulum]. (No2), no gene assigned.
- 0.000207452 prot_P07099 [extracellular] + pmet_HMR_1023 [peroxisome] → lipoxin B4 [peroxisome]. (No2), no gene assigned.
- 0.000207452 prot_P07099 [extracellular] + pmet_HMR_1025 [cytosol] → lipoxin A4 [cytosol]. (No2), no gene assigned.
- 0.000207452 prot_P07099 [extracellular] + pmet_HMR_1026 [nucleus] → lipoxin A4 [nucleus]. (No2), no gene assigned.
- 0.000207452 prot_P07099 [extracellular] + pmet_HMR_1027 [endoplasmic reticulum] → lipoxin A4 [endoplasmic reticulum]. (No2), no gene assigned.
- 0.000207452 prot_P07099 [extracellular] + pmet_HMR_1028 [peroxisome] → lipoxin A4 [peroxisome]. (No2), no gene assigned.
- 0.000207452 prot_P07099 [extracellular] + pmet_HMR_1055 [cytosol] → trioxilin A3 [cytosol]. (No2), no gene assigned.
- 0.000207452 prot_P07099 [extracellular] + pmet_HMR_1057 [endoplasmic reticulum] → trioxilin A3 [endoplasmic reticulum]. (No2), no gene assigned.
- 0.000207452 prot_P07099 [extracellular] + pmet_HMR_1058 [peroxisome] → trioxilin A3 [peroxisome]. (No2), no gene assigned.
- benzo[a]pyrene-7,8-oxide [cytosol] + H2O [cytosol] + 0.000207452 prot_P07099 [extracellular] → benzo[a]pyrene-7,8-diol [cytosol]. (No1), encoded by EPHX1.
- benzo[a]pyrene-7,8-diol [cytosol] + 0.000207452 prot_P07099 [extracellular] → benzo[a]pyrene-7,8-oxide [cytosol] + H2O [cytosol]. (reversible) (No1), encoded by EPHX1.
- (1R,2S)-naphthalene 1,2-oxide [cytosol] + H2O [cytosol] + 0.000207452 prot_P07099 [extracellular] → 1,2-dihydronaphthalene-1,2-diol [cytosol]. (No1), encoded by EPHX1.
- (1S,2R)-naphthalene 1,2-oxide [cytosol] + H2O [cytosol] + 0.000207452 prot_P07099 [extracellular] → 1,2-dihydronaphthalene-1,2-diol [cytosol]. (No1), encoded by EPHX1.
- aflatoxin B1-exo-8,9-epoxide [cytosol] + H2O [cytosol] + 0.000207452 prot_P07099 [extracellular] → aflatoxin B1 diol [cytosol]. (No1), encoded by EPHX1.
- bromobenzene-3,4-oxide [cytosol] + H2O [cytosol] + 0.000207452 prot_P07099 [extracellular] → bromobenzene-3,4-dihydrodiol [cytosol]. (No1), encoded by EPHX1.
- 1a,11b-dihydro-4,9-dimethylbenz[a]anthra[3,4-b]oxirene [cytosol] + H2O [cytosol] + 0.000207452 prot_P07099 [extracellular] → trans-3,4-dihydro-3,4-dihydroxy-7,12-dimethylbenz[a]anthracene [cytosol]. (No1), encoded by EPHX1.
- 7,12-dimethylbenz[a]anthracene 5,6-oxide [cytosol] + H2O [cytosol] + 0.000207452 prot_P07099 [extracellular] → trans-5,6-dihydro-5,6-dihydroxy-7,12-dimethylbenz[a]anthracene [cytosol]. (No1), encoded by EPHX1.
- 1-nitronaphthalene-5,6-oxide [cytosol] + H2O [cytosol] + 0.000207452 prot_P07099 [extracellular] → 1-nitro-5,6-dihydroxy-dihydronaphthalene [cytosol]. (No1), encoded by EPHX1.
- 0.000207452 prot_P07099 [extracellular] + pmet_HMR_2459_REV [cytosol] → 9(10)-EpOME [cytosol] + H2O [cytosol]. (reversible) (No2), no gene assigned.
- 0.000207452 prot_P07099 [extracellular] + pmet_HMR_2460_REV [endoplasmic reticulum] → 9(10)-EpOME [endoplasmic reticulum] + H2O [endoplasmic reticulum]. (reversible) (No2), no gene assigned.
- 0.000207452 prot_P07099 [extracellular] + pmet_HMR_2465_REV [cytosol] → 12(13)-EpOME [cytosol] + H2O [cytosol]. (reversible) (No2), no gene assigned.
- 0.000207452 prot_P07099 [extracellular] + pmet_HMR_2466_REV [endoplasmic reticulum] → 12(13)-EpOME [endoplasmic reticulum] + H2O [endoplasmic reticulum]. (reversible) (No2), no gene assigned.
- 0.000207452 prot_P07099 [extracellular] + pmet_HMR_1002_REV [cytosol] → (5S,6S)-epoxy-(15R)-hydroxy-ETE [cytosol] + H2O [cytosol]. (reversible) (No2), no gene assigned.
- 0.000207452 prot_P07099 [extracellular] + pmet_HMR_1003_REV [peroxisome] → (5S,6S)-epoxy-(15R)-hydroxy-ETE [peroxisome] + H2O [peroxisome]. (reversible) (No2), no gene assigned.
- 0.000207452 prot_P07099 [extracellular] + pmet_HMR_1004_REV [endoplasmic reticulum] → (5S,6S)-epoxy-(15R)-hydroxy-ETE [endoplasmic reticulum] + H2O [endoplasmic reticulum]. (reversible) (No2), no gene assigned.
- 0.000207452 prot_P07099 [extracellular] + pmet_HMR_1006_REV [cytosol] → (5S,6S)-epoxy-(15R)-hydroxy-ETE [cytosol] + H2O [cytosol]. (reversible) (No2), no gene assigned.
- 0.000207452 prot_P07099 [extracellular] + pmet_HMR_1007_REV [peroxisome] → (5S,6S)-epoxy-(15R)-hydroxy-ETE [peroxisome] + H2O [peroxisome]. (reversible) (No2), no gene assigned.
- 0.000207452 prot_P07099 [extracellular] + pmet_HMR_1008_REV [endoplasmic reticulum] → (5S,6S)-epoxy-(15R)-hydroxy-ETE [endoplasmic reticulum] + H2O [endoplasmic reticulum]. (reversible) (No2), no gene assigned.
- 0.000207452 prot_P07099 [extracellular] + pmet_HMR_1020_REV [cytosol] → 5,6-epoxytetraene [cytosol] + H2O [cytosol]. (reversible) (No2), no gene assigned.
- 14.2081 prot_pool [peroxisome] → prot_P07148 [extracellular]. draw_prot_P07148, encoded by FABP1.
- pmet_HMR_0030 [cytosol] + 6.61376e-11 prot_P07148 [extracellular] → activation-ppara [nucleus]. (No23), no gene assigned.
- 6.34196e-06 prot_P07148 [extracellular] + pmet_HMR_0155 [extracellular] → butyrate [cytosol]. (No5), no gene assigned.
- 4.62963e-05 prot_P07148 [extracellular] + pmet_HMR_0164 [extracellular] → valeric acid [cytosol]. (No5), no gene assigned.
- 4.62963e-05 prot_P07148 [extracellular] + pmet_HMR_0167 [extracellular] → hexanoic acid [cytosol]. (No5), no gene assigned.
- 4.62963e-05 prot_P07148 [extracellular] + pmet_HMR_0170 [extracellular] → heptylic acid [cytosol]. (No5), no gene assigned.
- 4.62963e-05 prot_P07148 [extracellular] + pmet_HMR_0173 [extracellular] → octanoic acid [cytosol]. (No5), no gene assigned.
- 4.62963e-05 prot_P07148 [extracellular] + pmet_HMR_0176 [extracellular] → nonanoic acid [cytosol]. (No5), no gene assigned.
- 4.62963e-05 prot_P07148 [extracellular] + pmet_HMR_0179 [extracellular] → decanoic acid [cytosol]. (No5), no gene assigned.
- 4.62963e-05 prot_P07148 [extracellular] + pmet_HMR_0183 [extracellular] → undecylic acid [cytosol]. (No5), no gene assigned.
- 4.62963e-05 prot_P07148 [extracellular] + pmet_HMR_0187 [extracellular] → lauric acid [cytosol]. (No5), no gene assigned.
- 4.62963e-05 prot_P07148 [extracellular] + pmet_HMR_0191 [extracellular] → tridecylic acid [cytosol]. (No5), no gene assigned.
- 4.62963e-05 prot_P07148 [extracellular] + pmet_HMR_0195 [extracellular] → myristic acid [cytosol]. (No5), no gene assigned.
- 4.62963e-05 prot_P07148 [extracellular] + pmet_HMR_0199 [extracellular] → (9E)-tetradecenoic acid [cytosol]. (No5), no gene assigned.
- 4.62963e-05 prot_P07148 [extracellular] + pmet_HMR_0203 [extracellular] → (7Z)-tetradecenoic acid [cytosol]. (No5), no gene assigned.
- 4.62963e-05 prot_P07148 [extracellular] + pmet_HMR_0208 [extracellular] → physeteric acid [cytosol]. (No5), no gene assigned.
- 4.62963e-05 prot_P07148 [extracellular] + pmet_HMR_0212 [extracellular] → pentadecylic acid [cytosol]. (No5), no gene assigned.
- 0.0106838 prot_P07148 [extracellular] + pmet_HMR_0216 [extracellular] → palmitate [cytosol]. (No5), no gene assigned.
- 4.62963e-05 prot_P07148 [extracellular] + pmet_HMR_0225 [extracellular] → palmitolate [cytosol]. (No5), no gene assigned.
- 4.62963e-05 prot_P07148 [extracellular] + pmet_HMR_0232 [extracellular] → 7-palmitoleic acid [cytosol]. (No5), no gene assigned.
- 4.62963e-05 prot_P07148 [extracellular] + pmet_HMR_0236 [extracellular] → margaric acid [cytosol]. (No5), no gene assigned.
- 4.62963e-05 prot_P07148 [extracellular] + pmet_HMR_0240 [extracellular] → (10Z)-heptadecenoic acid [cytosol]. (No5), no gene assigned.
- 4.62963e-05 prot_P07148 [extracellular] + pmet_HMR_0244 [extracellular] → 9-heptadecylenic acid [cytosol]. (No5), no gene assigned.
- 0.00448029 prot_P07148 [extracellular] + pmet_HMR_0248 [extracellular] → stearate [cytosol]. (No5), no gene assigned.
- 4.62963e-05 prot_P07148 [extracellular] + pmet_HMR_0254 [extracellular] → (13Z)-octadecenoic acid [cytosol]. (No5), no gene assigned.
- 4.62963e-05 prot_P07148 [extracellular] + pmet_HMR_0258 [extracellular] → cis-vaccenic acid [cytosol]. (No5), no gene assigned.
- 4.62963e-05 prot_P07148 [extracellular] + pmet_HMR_0262 [extracellular] → oleate [cytosol]. (No5), no gene assigned.
- 4.62963e-05 prot_P07148 [extracellular] + pmet_HMR_0266 [extracellular] → elaidate [cytosol]. (No5), no gene assigned.
- 4.62963e-05 prot_P07148 [extracellular] + pmet_HMR_0270 [extracellular] → (7Z)-octadecenoic acid [cytosol]. (No5), no gene assigned.
- 4.62963e-05 prot_P07148 [extracellular] + pmet_HMR_0274 [extracellular] → (6Z,9Z)-octadecadienoic acid [cytosol]. (No5), no gene assigned.
- 4.62963e-05 prot_P07148 [extracellular] + pmet_HMR_0278 [extracellular] → nonadecylic acid [cytosol]. (No5), no gene assigned.
- 4.62963e-05 prot_P07148 [extracellular] + pmet_HMR_0282 [extracellular] → eicosanoate [cytosol]. (No5), no gene assigned.
- 4.62963e-05 prot_P07148 [extracellular] + pmet_HMR_0288 [extracellular] → (13Z)-eicosenoic acid [cytosol]. (No5), no gene assigned.
- 4.62963e-05 prot_P07148 [extracellular] + pmet_HMR_0292 [extracellular] → cis-gondoic acid [cytosol]. (No5), no gene assigned.
- 4.62963e-05 prot_P07148 [extracellular] + pmet_HMR_0296 [extracellular] → 9-eicosenoic acid [cytosol]. (No5), no gene assigned.
- 4.62963e-05 prot_P07148 [extracellular] + pmet_HMR_0300 [extracellular] → 8,11-eicosadienoic acid [cytosol]. (No5), no gene assigned.
- 4.62963e-05 prot_P07148 [extracellular] + pmet_HMR_0304 [extracellular] → mead acid [cytosol]. (No5), no gene assigned.
- 4.62963e-05 prot_P07148 [extracellular] + pmet_HMR_0308 [extracellular] → henicosanoic acid [cytosol]. (No5), no gene assigned.
- 4.62963e-05 prot_P07148 [extracellular] + pmet_HMR_0312 [extracellular] → behenic acid [cytosol]. (No5), no gene assigned.
- 4.62963e-05 prot_P07148 [extracellular] + pmet_HMR_0318 [extracellular] → cis-erucic acid [cytosol]. (No5), no gene assigned.
- 4.62963e-05 prot_P07148 [extracellular] + pmet_HMR_0322 [extracellular] → cis-cetoleic acid [cytosol]. (No5), no gene assigned.
- 4.62963e-05 prot_P07148 [extracellular] + pmet_HMR_0326 [extracellular] → tricosanoic acid [cytosol]. (No5), no gene assigned.
- 4.62963e-05 prot_P07148 [extracellular] + pmet_HMR_0330 [extracellular] → lignocerate [cytosol]. (No5), no gene assigned.
- 4.62963e-05 prot_P07148 [extracellular] + pmet_HMR_0336 [extracellular] → nervonic acid [cytosol]. (No5), no gene assigned.
- 4.62963e-05 prot_P07148 [extracellular] + pmet_HMR_0340 [extracellular] → cerotic acid [cytosol]. (No5), no gene assigned.
- 4.62963e-05 prot_P07148 [extracellular] + pmet_HMR_0344 [extracellular] → ximenic acid [cytosol]. (No5), no gene assigned.
- 4.62963e-05 prot_P07148 [extracellular] + pmet_HMR_0348 [extracellular] → linolenate [cytosol]. (No5), no gene assigned.
- 4.62963e-05 prot_P07148 [extracellular] + pmet_HMR_0352 [extracellular] → stearidonic acid [cytosol]. (No5), no gene assigned.
- 4.62963e-05 prot_P07148 [extracellular] + pmet_HMR_0356 [extracellular] → omega-3-arachidonic acid [cytosol]. (No5), no gene assigned.
- 4.62963e-05 prot_P07148 [extracellular] + pmet_HMR_0360 [extracellular] → EPA [cytosol]. (No5), no gene assigned.
- 4.62963e-05 prot_P07148 [extracellular] + pmet_HMR_0364 [extracellular] → DPA [cytosol]. (No5), no gene assigned.
- 36.6381 prot_pool [peroxisome] → prot_P07195 [extracellular]. draw_prot_P07195, encoded by LDHB.
- pmet_HMR_4281 [peroxisome] + 1.00462e-06 prot_P07195 [extracellular] → L-lactate [peroxisome] + NAD+ [peroxisome]. (No1), no gene assigned.
- 1.00462e-06 prot_P07195 [extracellular] + pmet_HMR_4388 [cytosol] → L-lactate [cytosol] + NAD+ [cytosol]. (No1), no gene assigned.
- 4.62963e-06 prot_P07195 [extracellular] + pmet_HMR_5351 [cytosol] → 2-oxobutyrate [cytosol] + H+ [cytosol] + NADH [cytosol]. (No1), no gene assigned.
- 4.62963e-06 prot_P07195 [extracellular] + pmet_HMR_6519 [cytosol] → H+ [cytosol] + mercaptopyruvate [cytosol] + NADH [cytosol]. (No1), no gene assigned.
- 4.62963e-06 prot_P07195 [extracellular] + pmet_HMR_8780 [cytosol] → H+ [cytosol] + NADH [cytosol] + oxalate [cytosol]. (No1), no gene assigned.
- 4.62963e-06 prot_P07195 [extracellular] + pmet_HMR_4281_REV [peroxisome] → H+ [peroxisome] + NADH [peroxisome] + pyruvate [peroxisome]. (reversible) (No1), no gene assigned.
- pyruvate [peroxisome] + serine [peroxisome] + 0.000771605 prot_P21549 [extracellular] → alanine [peroxisome] + hydroxypyruvate [peroxisome]. (No1), encoded by AGXT.
- alanine [peroxisome] + glyoxalate [peroxisome] + 2.12044e-06 prot_P21549 [extracellular] → glycine [peroxisome] + pyruvate [peroxisome]. (No1), encoded by AGXT.
- 4.62963e-06 prot_P07195 [extracellular] + pmet_HMR_4388_REV [cytosol] → H+ [cytosol] + NADH [cytosol] + pyruvate [cytosol]. (reversible) (No1), no gene assigned.
- 1.04154e-06 prot_P07195 [extracellular] + pmet_HMR_5351_REV [cytosol] → 2-hydroxybutyrate [cytosol] + NAD+ [cytosol]. (reversible) (No1), no gene assigned.
- 1.04154e-06 prot_P07195 [extracellular] + pmet_HMR_6519_REV [cytosol] → 3-mercaptolactate [cytosol] + NAD+ [cytosol]. (reversible) (No1), no gene assigned.
- 11.2607 prot_pool [peroxisome] → prot_P07311 [extracellular]. draw_prot_P07311, encoded by ACYP1.
- pmet_HMR_4370 [cytosol] + 1.95618e-07 prot_P07311 [extracellular] → 3-phospho-D-glycerate [cytosol] + Pi [cytosol]. (No1), no gene assigned.
- 93.4959 prot_pool [peroxisome] → prot_P07332 [extracellular]. draw_prot_P07332, encoded by FES.
- pmet_HMR_7617 [cytosol] + 5.05051e-06 prot_P07332 [extracellular] → tyrosine-phosphate [cytosol] + ADP [cytosol]. (No56), no gene assigned.
- 44.5518 prot_pool [peroxisome] → prot_P07339 [extracellular]. draw_prot_P07339, encoded by CTSD.
- 63.1107 prot_pool [peroxisome] → prot_P07686 [extracellular]. draw_prot_P07686, encoded by HEXB.
- pmet_HMR_3988 [lysosome] + 2.00321e-07 prot_P07686 [extracellular] → 2 N-acetylglucosamine [lysosome]. (No1), no gene assigned.
- 2.00321e-07 prot_P07686 [extracellular] + pmet_HMR_7578 [lysosome] → (alpha-D-mannosyl)2-beta-D-mannosyl-N-acetylglucosamine [lysosome] + 2 N-acetylglucosamine [lysosome]. (No1), no gene assigned.
- 2.00321e-07 prot_P07686 [extracellular] + pmet_HMR_7587 [lysosome] → (alpha-D-mannosyl)2-beta-D-mannosyl-N-acetylglucosamine [lysosome] + 3 N-acetylglucosamine [lysosome]. (No1), no gene assigned.
- 2.00321e-07 prot_P07686 [extracellular] + pmet_HMR_0821 [cytosol] → LacCer pool [cytosol] + N-acetylgalactosamine [cytosol]. (No1), no gene assigned.
- 2.00321e-07 prot_P07686 [extracellular] + pmet_HMR_0828 [cytosol] → GM3 [cytosol] + N-acetylgalactosamine [cytosol]. (No1), no gene assigned.